Transport, ABC system in an organism or community that the file does not name
Subsystem of SRR9274781.asm1 (Gibbons-Lab/2021_microbiome_course_data), a genome-scale metabolic model of an organism or community that the file does not name. It holds 5 reactions and 4 genes.
The model file names no subsystems; reactions are grouped by the subsystem or pathway that their identifiers have in BiGG, VMH, KEGG or MetaCyc, so a group may be only a fragment of its pathway.

1. GABA transport via ABC system  periplasm
   4-Aminobutanoate [periplasm] + ATP [cytosol] + H2O [cytosol] -> 4-Aminobutanoate [cytosol] + ADP [cytosol] + H+ [cytosol] + Phosphate [cytosol]
   Genes: k141_2684_13

2. Carnosine transport via ABC system  periplasm
   ATP [cytosol] + L-Carnosine [periplasm] + H2O [cytosol] -> ADP [cytosol] + L-Carnosine [cytosol] + H+ [cytosol] + Phosphate [cytosol]

3. Phenylacetaldehyde transport via ABC system  periplasm
   ATP [cytosol] + H2O [cytosol] + Phenylacetaldehyde [periplasm] -> ADP [cytosol] + H+ [cytosol] + Phenylacetaldehyde [cytosol] + Phosphate [cytosol]
   Genes: k141_116_108

4. Phenyl ethylamine transport via ABC system  periplasm
   ATP [cytosol] + H2O [cytosol] + Phenethylamine [periplasm] -> ADP [cytosol] + H+ [cytosol] + Phenethylamine [cytosol] + Phosphate [cytosol]
   Genes: k141_116_108

5. Siroheme transport via ABC system  periplasm to cytosol
   ATP [cytosol] + H2O [cytosol] + Siroheme [periplasm] -> ADP [cytosol] + H+ [cytosol] + Phosphate [cytosol] + Siroheme [cytosol]
   Genes: k141_3701_133 and k141_507_6

Genes: k141_2684_13, k141_116_108, k141_3701_133, k141_507_6